Inositol phosphate metabolism in Streptococcus agalactiae GB00874
Subsystem of AGORA2 Streptococcus agalactiae GB00874, a genome-scale metabolic model of Streptococcus agalactiae GB00874, version 2.01. It holds 6 reactions and 5 genes.

reaction | equation | compartment | EC | gene rule | PMID
HMR_6568: ATP:1D-Myo-Inositol-1, 3, 4, 6-Tetrakisphosphate 5-Phosphotransferase | ATP + myo-inositol 1,3,4,6-tetrakisphosphate(8-) → ADP + H+ + myo-inositol 1,3,4,5,6-pentakisphosphate(10-) | cytosol | 2.7.1.140 | WP_000604244.1 or SAG0343_RS113760 | -
MINOHPPH: myo-Inositol-hexakisphosphate 6-phosphohydrolase | H2O + myo-inositol hexakisphosphate(12-) ⇌ myo-inositol 1,3,4,5,6-pentakisphosphate(10-) + phosphate | cytosol | - | SAG0343_RS116930 | -
MI1PP: Myo-Inositol 1-Phosphatase | H2O + 1D-myo-inositol 1-phosphate(2-) → myo-inositol + phosphate | cytosol | 3.1.3.25 | SAG0343_RS111720 | -
MI3PP: Myo-Inositol 3-Phosphatase | H2O + 1D-myo-inositol 3-phosphate(2-) → myo-inositol + phosphate | cytosol | 3.1.3.25 | SAG0343_RS111720 | -
MI4PP: Myo-Inositol 4-Phosphatase | H2O + 1D-myo-inositol 4-phosphate(2-) → myo-inositol + phosphate | cytosol | 3.1.3.25 | SAG0343_RS111720 | -
PMIPPT: ATP:1-phosphatidyl-1D-myo-inositol-4-phosphate 5-phosphotransferase | ATP + 1-phosphatidyl-1D-myo-inositol 4-phosphate(3-) ⇌ ADP + H+ + phosphatidylinositol 4,5-bisphosphate | cytosol | - | QOR44_RS03075 [WP_001127193.1] | -